Transport in Homo sapiens (part 4 of 6)
Subsystem of HeartModel (BonnieDougherty/Cardiotoxicity), a genome-scale metabolic model of Homo sapiens. It holds 1373 reactions and 318 genes.

reaction | equation | compartment | EC | gene rule | PMID
RCR20034 | ADP [compartment l] + ATP [cytosol] => ADP [cytosol] + ATP [compartment l] | several | - | AK9 or NME6 or NME7 or NME1 or NME2 or NME3 or NME4 or NME1-NME2 or NME5 | 1459, 14598172, 18406340, 8132483
RCR20035 | arginine [compartment l] => arginine [cytosol] | several | - | SLC36A1 | -
RCR20036 | asparagine [compartment l] => asparagine [cytosol] | several | - | SLC36A1 | -
RCR20037 | aspartate [compartment l] => aspartate [cytosol] | several | - | SLC36A1 | -
RCR20038 | alanine [compartment l] => alanine [cytosol] | several | - | SLC36A1 | -
RCR20040 | ATP [cytosol] <=> ATP [compartment p] | several | - | - | -
RCR20041 | tryptophan [compartment l] => tryptophan [cytosol] | several | - | SLC36A1 | -
RCR20043 | glycine [compartment l] => glycine [cytosol] | several | - | SLC36A1 | -
RCR20045 | AMP [compartment p] + ATP [cytosol] => AMP [cytosol] + ATP [compartment p] | several | - | SLC25A17 | 14598172, 18406340, 9759482
RCR20047 | PPi [cytosol] <=> PPi [nucleus] | several | - | - | -
RCR20054 | histidine [compartment l] => histidine [cytosol] | several | - | SLC36A1 | -
RCR20055 | lysine [compartment l] => lysine [cytosol] | several | - | SLC36A1 | -
RCR20059 | O2 [cytosol] <=> O2 [compartment p] | several | - | - | -
RCR20060 | ADP [endoplasmic reticulum] + ATP [cytosol] => ADP [cytosol] + ATP [endoplasmic reticulum] | several | - | AK9 or NME6 or NME7 or NME1 or NME2 or NME3 or NME4 or NME1-NME2 or NME5 | -
RCR20062 | propanoyl-CoA [cytosol] <=> propanoyl-CoA [mitochondrion] | several | - | - | 8584017
RCR20064 | dTTP [cytosol] <=> dTTP [nucleus] | several | - | - | -
RCR20067 | proline [compartment l] => proline [cytosol] | several | - | SLC36A1 | -
RCR20069 | 5,10-methylene-THF [cytosol] <=> 5,10-methylene-THF [mitochondrion] | several | - | - | -
RCR20080 | galactose [compartment l] => galactose [cytosol] | several | - | - | 1751541, 8993166
RCR40439 | galactose [cytosol] <=> galactose [compartment s] | several | - | SLC2A8 or SLC2A1 or SLC2A3 or SLC2A2 or SLC2A10 | 10421229, 10821868, 10860996, 11247674, 11592815, 11882499, 12135767, 12750891, 1701966, 2182619, 3103217, 3170580, 3399500, 3839598, 7926364, 8504756, 9230074, 9770484
RCR41582 | galactose [compartment s] + Na+ [compartment s] => galactose [cytosol] + Na+ [cytosol] | several | - | SLC5A9 | 12748858, 15607332
RCR20120 | H+ [cytosol] => H+ [mitochondrion] | several | - | UCP1 or UCP2 or UCP3 or SLC25A27 or SLC25A14 | 14598172
RCR20122 | dADP [mitochondrion] + dATP [cytosol] => dADP [cytosol] + dATP [mitochondrion] | several | - | SLC25A19 | 11226231
RCR20124 | H+ [cytosol] <=> H+ [nucleus] | several | - | - | -
RCR20128 | mannose [compartment l] => mannose [cytosol] | several | - | - | 1751541, 8993166
RCR20129 | H2O2 [cytosol] <=> H2O2 [compartment l] | several | - | - | 2989289
RCR20131 | GDP [cytosol] + H+ [cytosol] <=> GDP [Golgi apparatus] + H+ [Golgi apparatus] | several | - | XPO7 or XPO6 or KPNA6 | -
RCR20132 | H+ [cytosol] <=> H+ [Golgi apparatus] | several | - | - | -
RCR20134 | choloyl-CoA [cytosol] <=> choloyl-CoA [compartment p] | several | - | - | 10884298, 6469982
RCR20141 | dCDP [mitochondrion] + dCTP [cytosol] => dCDP [cytosol] + dCTP [mitochondrion] | several | - | SLC25A19 | 11226231
RCR20149 | CO2 [cytosol] <=> CO2 [compartment p] | several | - | - | -
RCR20151 | dCTP [cytosol] <=> dCTP [nucleus] | several | - | - | -
RCR20152 | 1D-myo-inositol-1,3,4,5,6-pentakisphosphate [cytosol] <=> 1D-myo-inositol-1,3,4,5,6-pentakisphosphate [nucleus] | several | - | - | -
RCR20153 | glutamine [compartment l] => glutamine [cytosol] | several | - | SLC36A1 | -
RCR20156 | ceramide pool [cytosol] => ceramide pool [Golgi apparatus] | several | - | - | 12803919, 14685229, 15596449, 15907394
RCR20157 | 2-lysolecithin pool [cytosol] <=> 2-lysolecithin pool [endoplasmic reticulum] | several | - | - | -
RCR20161 | chenodeoxycholoyl-CoA [cytosol] <=> chenodeoxycholoyl-CoA [compartment p] | several | - | - | 10884298, 6469982
RCR20162 | 5beta-cholestane-3alpha,7alpha,12alpha,26-tetrol [cytosol] <=> 5beta-cholestane-3alpha,7alpha,12alpha,26-tetrol [mitochondrion] | several | - | - | -
RCR20163 | H+ [cytosol] + NADH [mitochondrion] + NADP+ [mitochondrion] => H+ [mitochondrion] + NAD+ [mitochondrion] + NADPH [mitochondrion] | several | 1.6.1.1, 1.6.1.2 | NNT | 12223207, 8647343, 9524818
RCR20164 | butyryl-CoA [cytosol] => butyryl-CoA [mitochondrion] | several | - | - | -
RCR20168 | GDP [cytosol] + GTP [mitochondrion] <=> GDP [mitochondrion] + GTP [cytosol] | several | - | ALDH3A1 or ALDH1A3 or ALDH3B2 | 11078702
RCR20171 | NH3 [cytosol] <=> NH3 [mitochondrion] | several | - | - | -
RCR20181 | glyoxalate [cytosol] <=> glyoxalate [mitochondrion] | several | - | - | 15240345
RCR20182 | SAH [cytosol] + SAM [mitochondrion] <=> SAH [mitochondrion] + SAM [cytosol] | several | - | SLC25A26 | 14674884
RCR20191 | dATP [cytosol] + dTDP [mitochondrion] => dATP [mitochondrion] + dTDP [cytosol] | several | - | SLC25A19 | 11226231
RCR20743 | dTDP [cytosol] <=> dTDP [nucleus] | several | - | - | -
RCR20198 | ADP [cytosol] + ATP [compartment p] <=> ADP [compartment p] + ATP [cytosol] | several | - | AK9 or NME6 or NME7 or NME1 or NME2 or NME3 or NME4 or NME1-NME2 or NME5 | 1459, 14598172, 18406340, 8132483
RCR20200 | glyoxalate [cytosol] <=> glyoxalate [compartment p] | several | - | - | 15240345
RCR20201 | ADP [cytosol] <=> ADP [compartment p] | several | - | - | -
RCR20205 | 1,2-diacylglycerol-LD-TAG pool [nucleus] => 1,2-diacylglycerol-LD-TAG pool [cytosol] | several | - | - | -
RCR20206 | cysteine [compartment l] => cysteine [cytosol] | several | - | SLC36A1 | -
RCR20207 | [protein]-L-serine [cytosol] <=> [protein]-L-serine [compartment l] | several | - | - | -
RCR20354 | [protein]-L-serine [Golgi apparatus] <=> [protein]-L-serine [compartment l] | several | - | - | -
RCR20816 | [protein]-L-serine [compartment l] <=> [protein]-L-serine [endoplasmic reticulum] | several | - | - | -
RCR20208 | CoA [cytosol] <=> CoA [Golgi apparatus] | several | - | - | -
RCR20209 | LacCer pool [cytosol] <=> LacCer pool [Golgi apparatus] | several | - | - | -
RCR20210 | D-galactosyl-N-acylsphingosine [cytosol] <=> D-galactosyl-N-acylsphingosine [Golgi apparatus] | several | - | - | -
RCR20211 | cholesterol-ester pool [cytosol] <=> cholesterol-ester pool [endoplasmic reticulum] | several | - | - | -
RCR20212 | ceramide pool [cytosol] <=> ceramide pool [endoplasmic reticulum] | several | - | PRKD1 or VAPA or CSNK1G2 or VAPB or CERT1 or PPM1L | 12803919, 14685229, 15596449, 15907394
RCR20215 | UDP-glucuronate [cytosol] + UMP [endoplasmic reticulum] <=> UDP-glucuronate [endoplasmic reticulum] + UMP [cytosol] | several | - | SLC35D1 | 11322953
RCR20777 | UMP [cytosol] <=> UMP [compartment l] | several | - | - | -
RCR20878 | UDP-galactose [cytosol] + UMP [Golgi apparatus] <=> UDP-galactose [Golgi apparatus] + UMP [cytosol] | several | - | SLC35D2 or SLC35B4 or SLC35A3 | 11784306, 8889805, 9010752, 9399569, 9562625
RCR20882 | UDP-glucuronate [cytosol] + UMP [Golgi apparatus] <=> UDP-glucuronate [Golgi apparatus] + UMP [cytosol] | several | - | - | -
RCR20884 | UDP-N-acetyl-D-galactosamine [cytosol] + UMP [Golgi apparatus] <=> UDP-N-acetyl-D-galactosamine [Golgi apparatus] + UMP [cytosol] | several | - | SLC35A2 | 11784306, 8889805, 9010752, 9399569, 9562625
RCR20885 | UDP-N-acetylglucosamine [cytosol] + UMP [Golgi apparatus] <=> UDP-N-acetylglucosamine [Golgi apparatus] + UMP [cytosol] | several | - | SLC35D2 | 15082721, 15607426
RCR21120 | UDP-glucose [cytosol] + UMP [endoplasmic reticulum] <=> UDP-glucose [endoplasmic reticulum] + UMP [cytosol] | several | - | - | 10369669
RCR20216 | CO2 [cytosol] <=> CO2 [endoplasmic reticulum] | several | - | - | -
RCR20222 | leukotriene B4 [cytosol] <=> leukotriene B4 [endoplasmic reticulum] | several | - | - | -
RCR20233 | 25(R)THCA-CoA [cytosol] <=> 25(R)THCA-CoA [compartment p] | several | 1.14.13.95 | CYP8B1 | -
RCR20234 | ATP [cytosol] + choloyl-CoA [cytosol] + H2O [cytosol] => ADP [cytosol] + choloyl-CoA [compartment p] + Pi [cytosol] | several | - | PLXNB3 or L1CAM or SLC6A8 or SSR4 or PNCK or BCAP31 or DUSP9 or ABCD1 or IDH3G or SRPK3 or PDZD4 | -
RCR20235 | 5beta-cholestane-3alpha,7alpha-diol [cytosol] <=> 5beta-cholestane-3alpha,7alpha-diol [mitochondrion] | several | - | - | 12840657
RCR20236 | 3alpha,7alpha-dihydroxy-5beta-cholestanate [cytosol] <=> 3alpha,7alpha-dihydroxy-5beta-cholestanate [mitochondrion] | several | 2.3.1.176, 2.3.1.16 | HADHB or MYO5B or ACAA2 or ACAA1 | -
RCR20237 | 5beta-cholestane-3alpha,7alpha,26-triol [cytosol] => 5beta-cholestane-3alpha,7alpha,26-triol [mitochondrion] | several | - | - | 10884298, 6469982
RCR20240 | acetyl-CoA [cytosol] <=> acetyl-CoA [Golgi apparatus] | several | - | SLC33A1 | 12739170
RCR20243 | octanoyl-CoA [cytosol] <=> octanoyl-CoA [mitochondrion] | several | - | - | -
RCR20244 | nonanoyl-CoA [cytosol] <=> nonanoyl-CoA [mitochondrion] | several | - | - | -
RCR20245 | glycerol [cytosol] <=> glycerol [mitochondrion] | several | - | - | -
RCR20246 | 5-oxo-6-trans-LTB4 [cytosol] <=> 5-oxo-6-trans-LTB4 [mitochondrion] | several | - | - | -
RCR20247 | 5-oxo-(6E)-12-epi-LTB4 [cytosol] <=> 5-oxo-(6E)-12-epi-LTB4 [mitochondrion] | several | - | - | -
RCR20250 | pregnenolone [cytosol] <=> pregnenolone [mitochondrion] | several | - | - | -
RCR20255 | 2-methyl-3-oxopropanoate [cytosol] <=> 2-methyl-3-oxopropanoate [mitochondrion] | several | - | - | -
RCR20256 | methylmalonate [cytosol] <=> methylmalonate [mitochondrion] | several | - | - | -
RCR20257 | H2O2 [cytosol] <=> H2O2 [mitochondrion] | several | - | - | 2989289
RCR20262 | protoporphyrin [cytosol] <=> protoporphyrin [mitochondrion] | several | - | ABCB6 | -
RCR20269 | adenosine [cytosol] <=> adenosine [mitochondrion] | several | - | SLC29A1 | 10722669, 12838422, 14607828
RCR20270 | H+ [cytosol] + Pi [cytosol] => H+ [mitochondrion] + Pi [mitochondrion] | several | - | SLC25A3 | 14598172
RCR20277 | choloyl-CoA [cytosol] + H+ [cytosol] => choloyl-CoA [mitochondrion] + H+ [mitochondrion] | several | - | DBI | -
RCR20284 | dTDP [mitochondrion] + dTTP [cytosol] => dTDP [cytosol] + dTTP [mitochondrion] | several | - | SLC25A19 | 11226231
RCR20286 | dADP [mitochondrion] + dTTP [cytosol] => dADP [cytosol] + dTTP [mitochondrion] | several | - | SLC25A19 | 11226231
RCR20294 | 5-oxo-6-trans-LTB4 [cytosol] <=> 5-oxo-6-trans-LTB4 [compartment p] | several | - | - | -
RCR20295 | 5-oxo-(6E)-12-epi-LTB4 [cytosol] <=> 5-oxo-(6E)-12-epi-LTB4 [compartment p] | several | - | - | -
RCR20300 | ATP [cytosol] + H2O [cytosol] + palmitoyl-CoA [cytosol] => ADP [cytosol] + palmitoyl-CoA [compartment p] + Pi [cytosol] | several | - | PLXNB3 or L1CAM or SLC6A8 or SSR4 or PNCK or BCAP31 or DUSP9 or ABCD1 or IDH3G or SRPK3 or PDZD4 | -
RCR20301 | arachidonyl-CoA [cytosol] + ATP [cytosol] + H2O [cytosol] => ADP [cytosol] + arachidonyl-CoA [compartment p] + Pi [cytosol] | several | - | PLXNB3 or L1CAM or SLC6A8 or SSR4 or PNCK or BCAP31 or DUSP9 or ABCD1 or IDH3G or SRPK3 or PDZD4 | -
RCR20302 | tetracosanoyl-CoA [cytosol] <=> tetracosanoyl-CoA [compartment p] | several | - | ABCD1 | -
RCR20303 | (15Z)-tetracosenoyl-CoA [cytosol] => (15Z)-tetracosenoyl-CoA [compartment p] | several | - | ABCD1 | -
RCR20304 | H2O2 [cytosol] <=> H2O2 [compartment p] | several | - | - | 2989289
RCR20311 | NADPH [cytosol] => NADPH [compartment p] | several | - | - | 10521434
RCR20318 | Pi [cytosol] <=> Pi [nucleus] | several | - | - | -
RCR20319 | PI pool [cytosol] <=> PI pool [nucleus] | several | - | - | -
RCR20326 | Pi [compartment l] => Pi [cytosol] | several | - | SLC25A19 | 8691743
RCR20327 | leucine [compartment l] => leucine [cytosol] | several | - | SLC36A1 | -
RCR20328 | methionine [compartment l] => methionine [cytosol] | several | - | SLC36A1 | -
RCR20329 | phenylalanine [compartment l] => phenylalanine [cytosol] | several | - | SLC36A1 | -
RCR20330 | serine [compartment l] => serine [cytosol] | several | - | SLC36A1 | -
RCR20331 | tyrosine [compartment l] => tyrosine [cytosol] | several | - | SLC36A1 or OCA2 | -
RCR20332 | valine [compartment l] => valine [cytosol] | several | - | SLC36A1 | -
RCR20333 | isoleucine [compartment l] => isoleucine [cytosol] | several | - | SLC36A1 | -
RCR20334 | ATP [cytosol] + 4 H+ [cytosol] + H2O [cytosol] => ADP [cytosol] + 4 H+ [compartment l] + Pi [cytosol] | several | - | ATP6V1A and (ATP6V1B1 or ATP6V1B2) and (ATP6V1C2 or ATP6V1C1) and ATP6V1D and (ATP6V1E1 or ATP6V1E2) and ATP6V1F and (ATP6V1G3 or ATP6V1G2 or ATP6V1G1) and ATP6V1H and (TCIRG1 or ATP6V0A2 or ATP6V0A4 or ATP6V0A1) and ATP6V0B and ATP6V0C and (ATP6V0D2 or ATP6V0D1) and (ATP6V0E2 or ATP6V0E1) | -
RCR20335 | 10-formyl-THF-glu(5) [cytosol] => 10-formyl-THF-glu(5) [compartment l] | several | - | - | 11375437
RCR20341 | 6-deoxy-L-galactose [compartment l] => 6-deoxy-L-galactose [cytosol] | several | - | - | -
RCR20342 | glucuronate [cytosol] + H+ [cytosol] <=> glucuronate [compartment l] + H+ [compartment l] | several | - | SLC17A5 | 10581036, 2768261
RCR20347 | [protein]-L-serine [cytosol] <=> [protein]-L-serine [Golgi apparatus] | several | - | - | -
RCR20350 | F1alpha [Golgi apparatus] <=> F1alpha [compartment l] | several | - | - | -
RCR20351 | Pi [Golgi apparatus] => Pi [cytosol] | several | - | - | -
RCR20353 | mannose [Golgi apparatus] => mannose [cytosol] | several | - | - | -
RCR20355 | (alpha-D-mannosyl)8-beta-D-mannosyl-diacetylchitobiosyl-L-asparagine (protein) [endoplasmic reticulum] => (alpha-D-mannosyl)8-beta-D-mannosyl-diacetylchitobiosyl-L-asparagine (protein) [Golgi apparatus] | several | - | - | 11007802
RCR20359 | estrone [cytosol] <=> estrone [endoplasmic reticulum] | several | - | - | -
RCR20362 | 6-phospho-D-gluconate [cytosol] <=> 6-phospho-D-gluconate [endoplasmic reticulum] | several | - | - | -
RCR20363 | ribulose-5-phosphate [cytosol] <=> ribulose-5-phosphate [endoplasmic reticulum] | several | - | - | -
RCR20364 | CMP [cytosol] <=> CMP [endoplasmic reticulum] | several | - | - | 7325681
RCR20366 | H+ [cytosol] + Pi [cytosol] <=> H+ [endoplasmic reticulum] + Pi [endoplasmic reticulum] | several | - | SLC17A7 or SLC17A3 | -
RCR20368 | dolichyl-phosphate [endoplasmic reticulum] => dolichyl-phosphate [cytosol] | several | - | - | -
RCR20371 | acetaldehyde [cytosol] <=> acetaldehyde [endoplasmic reticulum] | several | - | - | 9028626
RCR20373 | mannose [endoplasmic reticulum] => mannose [cytosol] | several | - | - | -
RCR20375 | (alpha-D-Glucosyl)3-(alpha-D-mannosyl)8-beta-D-mannosyl-diacetylchitobiosyl-L-asparagine (protein) [endoplasmic reticulum] => (alpha-D-Glucosyl)3-(alpha-D-mannosyl)8-beta-D-mannosyl-diacetylchitobiosyl-L-asparagine (protein) [Golgi apparatus] | several | - | - | 11007802
RCR20378 | glucosyl-(alpha-D-mannosyl)7-beta-D-mannosyl-diacetylchitobiosyl-L-asparagine, isoform B (protein) [endoplasmic reticulum] => glucosyl-(alpha-D-mannosyl)7-beta-D-mannosyl-diacetylchitobiosyl-L-asparagine, isoform B (protein) [Golgi apparatus] | several | - | - | 11007802
RCR20379 | (alpha-D-mannosyl)7-beta-D-mannosyl-diacetylchitobiosyl-L-asparagine, isoform B (protein) [endoplasmic reticulum] => (alpha-D-mannosyl)7-beta-D-mannosyl-diacetylchitobiosyl-L-asparagine, isoform B (protein) [Golgi apparatus] | several | - | - | -
RCR20380 | (4Z,7Z,10Z,13Z,16Z,19Z)-docosahexaenoyl-CoA [cytosol] <=> (4Z,7Z,10Z,13Z,16Z,19Z)-docosahexaenoyl-CoA [compartment p] | several | - | - | -
RCR20381 | (4Z,7Z,10Z,13Z,16Z)-docosapentaenoyl-CoA [cytosol] <=> (4Z,7Z,10Z,13Z,16Z)-docosapentaenoyl-CoA [compartment p] | several | - | - | -
RCR20511 | 25(R)THCA-CoA [cytosol] <=> 25(R)THCA-CoA [mitochondrion] | several | 1.14.13.95 | CYP8B1 | -
RCR20514 | cholate [mitochondrion] => cholate [cytosol] | several | 6.2.1.7 | SLC27A5 or SLC27A2 | -
RCR40297 | ATP [cytosol] + cholate [cytosol] + H2O [cytosol] => ADP [cytosol] + cholate [compartment s] + Pi [cytosol] | several | - | ABCB11 or ABCC3 | -
RCR20516 | 3alpha,7alpha-dihydroxy-5beta-cholestanate [cytosol] + ATP [cytosol] + H2O [cytosol] => 3alpha,7alpha-dihydroxy-5beta-cholestanate [compartment p] + ADP [cytosol] + Pi [cytosol] | several | - | ABCD3 | 17173541
RCR20520 | 5beta-cholestan-3alpha,7alpha,12alpha,24(S)-tetrol [cytosol] => 5beta-cholestan-3alpha,7alpha,12alpha,24(S)-tetrol [mitochondrion] | several | - | - | -
RCR20521 | 5beta-cholestan-3alpha,7alpha,24(S)-triol [cytosol] => 5beta-cholestan-3alpha,7alpha,24(S)-triol [mitochondrion] | several | - | - | -
RCR20522 | tetraHCA [mitochondrion] => tetraHCA [cytosol] | several | - | - | -
RCR20523 | 3,7,24THCA [mitochondrion] => 3,7,24THCA [cytosol] | several | - | - | -
RCR20524 | 25(R)TetraHCA-CoA [cytosol] => 25(R)TetraHCA-CoA [compartment p] | several | - | - | -
RCR20525 | 3,7,24THCA-CoA [cytosol] => 3,7,24THCA-CoA [compartment p] | several | - | - | -
RCR20526 | 27-hydroxycholesterol [cytosol] <=> 27-hydroxycholesterol [mitochondrion] | several | - | - | -
RCR20534 | creatine [cytosol] => creatine [mitochondrion] | several | - | - | 14977199, 3896131
RCR20535 | creatine-phosphate [mitochondrion] => creatine-phosphate [cytosol] | several | - | - | 14977199, 3896131
RCR20536 | (S)-3-sulfolactate [mitochondrion] => (S)-3-sulfolactate [cytosol] | several | - | - | -
RCR40927 | (S)-3-sulfolactate [cytosol] => (S)-3-sulfolactate [compartment s] | several | - | - | -
RCR20538 | hexanoyl-CoA [cytosol] <=> hexanoyl-CoA [mitochondrion] | several | - | - | -
RCR20539 | heptanoyl-CoA [cytosol] <=> heptanoyl-CoA [mitochondrion] | several | - | - | -
RCR20540 | decanoyl-CoA [cytosol] <=> decanoyl-CoA [mitochondrion] | several | - | - | -
RCR20541 | undecanoyl-CoA [cytosol] <=> undecanoyl-CoA [mitochondrion] | several | - | - | -
RCR20542 | acyl-CoA-CL pool [cytosol] => acyl-CoA-CL pool [mitochondrion] | several | - | - | -
RCR20543 | CL pool [cytosol] <=> CL pool [mitochondrion] | several | - | - | -
RCR20545 | 3-oxo-10(R)-hydroxy-octadeca-(6E,8E,12Z)-trienoate [cytosol] <=> 3-oxo-10(R)-hydroxy-octadeca-(6E,8E,12Z)-trienoate [mitochondrion] | several | - | - | -
RCR20546 | 3-oxo-10(S)-hydroxy-octadeca-(6E,8E,12Z)-trienoate [cytosol] <=> 3-oxo-10(S)-hydroxy-octadeca-(6E,8E,12Z)-trienoate [mitochondrion] | several | - | - | -
RCR20549 | HMG-CoA [cytosol] <=> HMG-CoA [mitochondrion] | several | - | - | 14713247
RCR20550 | cholesterol-STAR [cytosol] <=> cholesterol-STAR [mitochondrion] | several | - | - | -
RCR20551 | isocaproic-aldehyde [mitochondrion] => isocaproic-aldehyde [cytosol] | several | - | - | 8428987
RCR40293 | isocaproic-aldehyde [cytosol] <=> isocaproic-aldehyde [compartment s] | several | - | - | 8428987
RCR20557 | 3-methyl-2-oxobutyrate [cytosol] <=> 3-methyl-2-oxobutyrate [mitochondrion] | several | - | - | -
RCR20562 | THF [cytosol] <=> THF [mitochondrion] | several | - | - | 11375437
RCR20566 | 3-phospho-D-glycerate [cytosol] <=> 3-phospho-D-glycerate [mitochondrion] | several | - | - | 4358819
RCR20567 | pantetheine [cytosol] <=> pantetheine [mitochondrion] | several | - | - | 15975683
RCR20569 | 5-aminolevulinate [cytosol] <=> 5-aminolevulinate [mitochondrion] | several | - | - | 10558864
RCR20571 | heme [cytosol] <=> heme [mitochondrion] | several | - | ABCB6 | -
RCR20588 | dGMP [mitochondrion] => dGMP [cytosol] | several | - | - | 14770309, 14770310
RCR20596 | STAR [mitochondrion] => STAR [cytosol] | several | - | - | -
RCR20616 | Pi [mitochondrion] + sn-glycerol-3-phosphate [cytosol] => Pi [cytosol] + sn-glycerol-3-phosphate [mitochondrion] | several | - | SLC37A1 | 12811562
RCR20623 | FAD [mitochondrion] + FADH2 [cytosol] <=> FAD [cytosol] + FADH2 [mitochondrion] | several | - | - | 8584017
RCR20630 | 4-hydroxybenzoate [cytosol] <=> 4-hydroxybenzoate [mitochondrion] | several | - | - | -
RCR20631 | all-trans-decaprenyl-diphosphate [cytosol] <=> all-trans-decaprenyl-diphosphate [mitochondrion] | several | - | - | 12840657
RCR20650 | L-3-amino-isobutanoate [mitochondrion] => L-3-amino-isobutanoate [cytosol] | several | - | - | -
RCR40794 | L-3-amino-isobutanoate [cytosol] => L-3-amino-isobutanoate [compartment s] | several | - | - | -
RCR20651 | 2-oxo-3-methylvalerate [cytosol] + H+ [cytosol] => 2-oxo-3-methylvalerate [mitochondrion] + H+ [mitochondrion] | several | - | - | 8428987
RCR20654 | acetaldehyde [cytosol] <=> acetaldehyde [mitochondrion] | several | - | - | 9028626
RCR20658 | lactaldehyde [cytosol] <=> lactaldehyde [mitochondrion] | several | - | - | -
RCR20666 | sarcosine [cytosol] <=> sarcosine [mitochondrion] | several | - | - | -
RCR20671 | hydroxypyruvate [cytosol] <=> hydroxypyruvate [mitochondrion] | several | - | - | -
RCR20679 | glycolate [mitochondrion] <=> glycolate [cytosol] | several | - | - | -
RCR20681 | L-1-pyrroline-3-hydroxy-5-carboxylate [mitochondrion] <=> L-1-pyrroline-3-hydroxy-5-carboxylate [cytosol] | several | - | - | -
RCR20683 | 3-oxo-10(R)-hydroxy-octadeca-(6E,8E,12Z)-trienoate [cytosol] <=> 3-oxo-10(R)-hydroxy-octadeca-(6E,8E,12Z)-trienoate [compartment p] | several | - | - | -
RCR20684 | 3-oxo-10(S)-hydroxy-octadeca-(6E,8E,12Z)-trienoate [cytosol] <=> 3-oxo-10(S)-hydroxy-octadeca-(6E,8E,12Z)-trienoate [compartment p] | several | - | - | -
RCR20688 | (R)-mevalonate [cytosol] <=> (R)-mevalonate [compartment p] | several | - | - | -
RCR20691 | (6Z,9Z,12Z,15Z,18Z)-tetracosapentaenoyl-CoA [cytosol] <=> (6Z,9Z,12Z,15Z,18Z)-tetracosapentaenoyl-CoA [compartment p] | several | - | ABCD1 | -
RCR20692 | (6Z,9Z,12Z,15Z,18Z,21Z)-tetracosahexaenoyl-CoA [cytosol] <=> (6Z,9Z,12Z,15Z,18Z,21Z)-tetracosahexaenoyl-CoA [compartment p] | several | - | ABCD1 | -
RCR20695 | ATP [cytosol] + H2O [cytosol] + propanoyl-CoA [cytosol] => ADP [cytosol] + Pi [cytosol] + propanoyl-CoA [compartment p] | several | - | PLXNB3 or L1CAM or SLC6A8 or SSR4 or PNCK or BCAP31 or DUSP9 or ABCD1 or IDH3G or SRPK3 or PDZD4 | -
RCR20708 | propanoyl-CoA [cytosol] <=> propanoyl-CoA [compartment p] | several | - | - | 8584017
RCR20696 | ATP [cytosol] + H2O [cytosol] + linoleoyl-CoA [cytosol] => ADP [cytosol] + linoleoyl-CoA [compartment p] + Pi [cytosol] | several | - | PLXNB3 or L1CAM or SLC6A8 or SSR4 or PNCK or BCAP31 or DUSP9 or ABCD1 or IDH3G or SRPK3 or PDZD4 | -
RCR20697 | (13Z)-eicosenoyl-CoA [cytosol] + ATP [cytosol] + H2O [cytosol] => (13Z)-eicosenoyl-CoA [compartment p] + ADP [cytosol] + Pi [cytosol] | several | - | PLXNB3 or L1CAM or SLC6A8 or SSR4 or PNCK or BCAP31 or DUSP9 or ABCD1 or IDH3G or SRPK3 or PDZD4 | -
RCR20698 | tricosanoyl-CoA [cytosol] <=> tricosanoyl-CoA [compartment p] | several | - | ABCD1 | -
RCR20699 | 12,15,18,21-tetracosatetraenoyl-CoA [cytosol] <=> 12,15,18,21-tetracosatetraenoyl-CoA [compartment p] | several | - | ABCD1 | -
RCR20700 | hexacosanoyl-CoA [cytosol] <=> hexacosanoyl-CoA [compartment p] | several | - | ABCD1 | -
RCR20701 | hexacosenoyl-CoA [cytosol] => hexacosenoyl-CoA [compartment p] | several | - | ABCD1 | -
RCR20702 | (9Z,12Z,15Z,18Z,21Z)-tetracosapentaenoyl-CoA [cytosol] <=> (9Z,12Z,15Z,18Z,21Z)-tetracosapentaenoyl-CoA [compartment p] | several | - | ABCD1 | -
RCR20704 | sarcosine [cytosol] <=> sarcosine [compartment p] | several | - | - | -
RCR20705 | formaldehyde [cytosol] <=> formaldehyde [compartment p] | several | - | - | -
RCR20706 | hydroxypyruvate [cytosol] <=> hydroxypyruvate [compartment p] | several | - | - | 12185464
RCR20709 | acylglycerone-phosphate [cytosol] <=> acylglycerone-phosphate [compartment p] | several | - | - | -
RCR20710 | alkyl-glycerone-3-phosphate [cytosol] <=> alkyl-glycerone-3-phosphate [compartment p] | several | - | - | -
RCR20713 | NADP+ [compartment p] => NADP+ [cytosol] | several | - | - | 10521434
RCR20721 | palmitate [compartment p] => palmitate [cytosol] | several | - | - | -
RCR40365 | ATP [cytosol] + H2O [cytosol] + palmitate [cytosol] => ADP [cytosol] + palmitate [compartment s] + Pi [cytosol] | several | - | ABCA1 | -
RCR40364 | palmitate [compartment s] => palmitate [cytosol] | several | - | FABP1 or FABP2 or FABP3 or FABP5 or FABP6 or FABP7 or SLC27A1 or CD36 or SLC27A4 or FABP9 or FABP12 or SLC27A3 or FABP4 or SLC27A6 | 11788354, 12864740
RCR41596 | Na+ [compartment s] + palmitate [compartment s] => Na+ [cytosol] + palmitate [cytosol] | several | 6.2.1.- | SLC27A1 or SLC27A4 or SLC27A3 or SLC27A6 | 12856180, 15522816, 9878842
RCR20727 | deamido-NAD [cytosol] <=> deamido-NAD [nucleus] | several | - | - | -
RCR20728 | nicotinate ribonucleotide [cytosol] <=> nicotinate ribonucleotide [nucleus] | several | - | - | -
RCR20729 | CMP-Neu5Ac [cytosol] <=> CMP-Neu5Ac [nucleus] | several | - | SLC35A1 | -
RCR20731 | CTP [cytosol] <=> CTP [nucleus] | several | - | - | -
RCR20732 | Neu5Ac [cytosol] <=> Neu5Ac [nucleus] | several | - | - | -
RCR20740 | ITP [cytosol] <=> ITP [nucleus] | several | - | - | -
RCR20751 | nicotinamide D-ribonucleotide [cytosol] <=> nicotinamide D-ribonucleotide [nucleus] | several | - | - | -
RCR20762 | GM1 [cytosol] <=> GM1 [compartment l] | several | - | - | -
RCR20763 | 4-hydroxy-17beta-estradiol [cytosol] <=> 4-hydroxy-17beta-estradiol [compartment l] | several | - | - | -
RCR20764 | 17beta-estradiol-3,4-semiquinone [cytosol] <=> 17beta-estradiol-3,4-semiquinone [compartment l] | several | - | - | -
RCR20766 | N-acetylglucosamine [compartment l] => N-acetylglucosamine [cytosol] | several | - | - | 2784441, 3753439
RCR20767 | threonine [compartment l] => threonine [cytosol] | several | - | SLC36A1 | -
RCR20772 | H+ [cytosol] + Neu5Ac [cytosol] <=> H+ [compartment l] + Neu5Ac [compartment l] | several | - | SLC17A5 | 10581036, 2768261
RCR20773 | D-xylose [compartment l] => D-xylose [cytosol] | several | - | - | -
RCR40303 | D-xylose [cytosol] <=> D-xylose [compartment s] | several | - | SLC2A3 | -
RCR20774 | [protein]-L-asparagine [cytosol] <=> [protein]-L-asparagine [compartment l] | several | - | - | -
RCR20817 | [protein]-L-asparagine [compartment l] <=> [protein]-L-asparagine [endoplasmic reticulum] | several | - | - | -
RCR20775 | AMP [cytosol] <=> AMP [compartment l] | several | - | - | -
RCR20776 | adenosine [cytosol] <=> adenosine [compartment l] | several | - | SLC29A3 | 12838422, 15701636, 2925670
RCR20779 | CMP [cytosol] <=> CMP [compartment l] | several | - | - | -
RCR20781 | dTMP [cytosol] <=> dTMP [compartment l] | several | - | - | -
RCR20788 | 10-formyl-THF [cytosol] <=> 10-formyl-THF [compartment l] | several | - | - | 11375437
RCR20796 | LacCer pool [cytosol] <=> LacCer pool [compartment l] | several | - | - | -
RCR20801 | N-acetylgalactosamine [compartment l] => N-acetylgalactosamine [cytosol] | several | - | - | 2784441, 3753439
RCR20808 | UDP [cytosol] <=> UDP [compartment l] | several | - | - | -
RCR20809 | H+ [cytosol] + L-iduronic acid [cytosol] <=> H+ [compartment l] + L-iduronic acid [compartment l] | several | - | SLC17A5 | 10581036, 2768261, 9852127
RCR20888 | PAPS [cytosol] <=> PAPS [Golgi apparatus] | several | - | SLC35B2 | 12716889
RCR20890 | cAMP [cytosol] <=> cAMP [Golgi apparatus] | several | - | - | -
RCR20895 | disialylgalactosylgloboside [cytosol] <=> disialylgalactosylgloboside [Golgi apparatus] | several | - | - | 8206147
RCR20900 | digalactosylceramidesulfate [cytosol] <=> digalactosylceramidesulfate [Golgi apparatus] | several | - | - | 8206147
RCR20901 | digalactosylceramide [cytosol] <=> digalactosylceramide [Golgi apparatus] | several | - | - | -
RCR20903 | 9-O-acetylated-GD3 [cytosol] <=> 9-O-acetylated-GD3 [Golgi apparatus] | several | - | - | 8206147
RCR20909 | glycolipid [cytosol] <=> glycolipid [Golgi apparatus] | several | - | - | -
RCR20927 | PAP [Golgi apparatus] => PAP [cytosol] | several | - | - | -
RCR20933 | GQ1balpha [cytosol] <=> GQ1balpha [Golgi apparatus] | several | - | - | 8206147
RCR20937 | AMP [Golgi apparatus] <=> AMP [cytosol] | several | - | - | -
RCR20939 | n5m2masn [Golgi apparatus] <=> n5m2masn [cytosol] | several | - | - | -
RCR40911 | n5m2masn [cytosol] <=> n5m2masn [compartment s] | several | - | - | -
RCR20940 | glcnac-alpha-1,4-core 2 [Golgi apparatus] <=> glcnac-alpha-1,4-core 2 [cytosol] | several | - | - | -
RCR40918 | glcnac-alpha-1,4-core 2 [cytosol] <=> glcnac-alpha-1,4-core 2 [compartment s] | several | - | - | -
RCR20941 | core 5 [Golgi apparatus] <=> core 5 [cytosol] | several | - | - | -
RCR40922 | core 5 [cytosol] <=> core 5 [compartment s] | several | - | - | -
RCR20942 | core 7 [Golgi apparatus] <=> core 7 [cytosol] | several | - | - | -
RCR40923 | core 7 [cytosol] <=> core 7 [compartment s] | several | - | - | -
RCR20945 | PC-LD pool [cytosol] <=> PC-LD pool [endoplasmic reticulum] | several | - | PCTP | 10856717
RCR20946 | TAG-LD pool [cytosol] <=> TAG-LD pool [endoplasmic reticulum] | several | - | DAGLA or DAGLB | -
RCR20948 | SM pool [cytosol] <=> SM pool [endoplasmic reticulum] | several | - | - | -
RCR20949 | 5(S)-HETE [cytosol] => 5(S)-HETE [endoplasmic reticulum] | several | - | - | -
RCR20957 | 7alpha-hydroxycholest-4-en-3-one [cytosol] <=> 7alpha-hydroxycholest-4-en-3-one [endoplasmic reticulum] | several | - | - | 12840657
RCR20958 | pregnenolone [cytosol] <=> pregnenolone [endoplasmic reticulum] | several | - | - | -
RCR20966 | glucose-6-phosphate [cytosol] <=> glucose-6-phosphate [endoplasmic reticulum] | several | - | GPI or SLC37A4 | 11032333, 11140953, 11879177, 9428641
RCR20968 | ribose-5-phosphate [cytosol] <=> ribose-5-phosphate [endoplasmic reticulum] | several | - | - | 7419607
RCR20969 | UDP-N-acetylglucosamine [cytosol] + UMP [endoplasmic reticulum] => UDP-N-acetylglucosamine [endoplasmic reticulum] + UMP [cytosol] | several | - | SLC35D2 | 12759756, 17466261, 9759482
RCR20970 | O2 [cytosol] <=> O2 [endoplasmic reticulum] | several | - | - | -
RCR20973 | apoA1 [cytosol] => apoA1 [endoplasmic reticulum] | several | - | - | -
RCR20975 | PPi [cytosol] <=> PPi [endoplasmic reticulum] | several | - | - | -
RCR20976 | CDP-choline [cytosol] <=> CDP-choline [endoplasmic reticulum] | several | - | - | 11306702, 11494055, 64250, 9923963
RCR20977 | glucose-6-phosphate [cytosol] + Pi [endoplasmic reticulum] => glucose-6-phosphate [endoplasmic reticulum] + Pi [cytosol] | several | - | SLC37A4 | 12811562
RCR20978 | Pi [endoplasmic reticulum] + PPi [cytosol] <=> Pi [cytosol] + PPi [endoplasmic reticulum] | several | - | - | 8691743
RCR20988 | G00006 [cytosol] => G00006 [endoplasmic reticulum] | several | - | - | -
RCR20999 | dehydroepiandrosterone [cytosol] <=> dehydroepiandrosterone [endoplasmic reticulum] | several | - | - | 11535246, 1588921
RCR21000 | testosterone [cytosol] <=> testosterone [endoplasmic reticulum] | several | - | - | -
RCR21004 | estradiol-17beta [cytosol] <=> estradiol-17beta [endoplasmic reticulum] | several | - | - | -
RCR21019 | retinoyl-glucuronide [endoplasmic reticulum] => retinoyl-glucuronide [cytosol] | several | - | - | 14704335, 2324641
RCR41577 | retinoyl-glucuronide [cytosol] => retinoyl-glucuronide [compartment s] | several | - | - | 1503811
RCR21023 | thromboxane A2 [cytosol] <=> thromboxane A2 [endoplasmic reticulum] | several | - | - | -
RCR21029 | GSSG [endoplasmic reticulum] <=> GSSG [cytosol] | several | - | - | -
RCR21037 | phosphatidate-LD-PC pool [endoplasmic reticulum] => phosphatidate-LD-PC pool [cytosol] | several | - | - | -
RCR21057 | pentanoyl-CoA [cytosol] <=> pentanoyl-CoA [mitochondrion] | several | - | - | -
RCR21059 | L-glutamate 5-semialdehyde [cytosol] <=> L-glutamate 5-semialdehyde [mitochondrion] | several | - | - | -
RCR21064 | dTMP [cytosol] <=> dTMP [mitochondrion] | several | - | - | 17124168
RCR21077 | DHAP [cytosol] <=> DHAP [compartment p] | several | - | - | 17045662
RCR21078 | sn-glycerol-3-phosphate [cytosol] <=> sn-glycerol-3-phosphate [compartment p] | several | - | - | 17045662
RCR21081 | D-alanine [cytosol] => D-alanine [compartment p] | several | - | SLC36A1 | -
RCR21083 | NH3 [cytosol] <=> NH3 [compartment p] | several | - | - | -
RCR21088 | phosphatidylinositol-4,5-bisphosphate [cytosol] <=> phosphatidylinositol-4,5-bisphosphate [nucleus] | several | - | - | -
RCR21092 | IDP [cytosol] <=> IDP [nucleus] | several | - | - | -
RCR21098 | UDP-N-acetyl-D-galactosamine [cytosol] <=> UDP-N-acetyl-D-galactosamine [compartment l] | several | - | - | -
RCR21108 | Xyl-L-Ser-[protein] [endoplasmic reticulum] => Xyl-L-Ser-[protein] [Golgi apparatus] | several | - | - | -
RCR21117 | PE-LD pool [cytosol] <=> PE-LD pool [endoplasmic reticulum] | several | - | - | 10856717, 15311932
RCR21118 | PS-LD pool [cytosol] <=> PS-LD pool [endoplasmic reticulum] | several | - | - | 10856717
RCR21126 | dolichyl-phosphate-D-mannose [cytosol] => dolichyl-phosphate-D-mannose [endoplasmic reticulum] | several | - | - | -
RCR40013 | H2O [cytosol] <=> H2O [compartment s] | several | - | AQP2 or AQP4 or AQP1 or AQP5 or AQP7 or SLC5A1 or AQP8 or AQP3 or AQP6 or AQP10 or AQP7B or 101930168 | 11024018, 11034615, 12748858, 2490366, 8063771
RCR40014 | O2 [cytosol] <=> O2 [compartment s] | several | - | - | -
RCR40054 | adenosine [cytosol] <=> adenosine [compartment s] | several | - | SLC29A1 or SLC29A2 or SLC29A4 | 10722669, 12838422
RCR40437 | adenosine [cytosol] + inosine [compartment s] <=> adenosine [compartment s] + inosine [cytosol] | several | 2.3.1.85 | FASN | 1550832, 8438778
RCR40468 | inosine [cytosol] <=> inosine [compartment s] | several | - | SLC29A1 or SLC29A2 | 10722669, 12838422
RCR40061 | NH3 [cytosol] <=> NH3 [compartment s] | several | - | RHAG | -
RCR40107 | CO2 [cytosol] <=> CO2 [compartment s] | several | - | - | -
RCR40145 | L-iduronic acid [cytosol] => L-iduronic acid [compartment s] | several | - | - | -
RCR40148 | fructose [cytosol] <=> fructose [compartment s] | several | - | SLC2A8 or SLC2A5 or SLC2A7 or SLC2A2 or SLC2A9 or SLC2A11 | 10821868, 10860996, 11583593, 11780753, 11882499, 12135767, 12750891, 15033637, 1634504, 1695905, 1701966, 2182619, 3399500, 8419132, 9770484
RCR40163 | ADP [cytosol] => ADP [compartment s] | several | - | - | -
RCR40164 | glycolipid [cytosol] <=> glycolipid [compartment s] | several | - | - | -
RCR40177 | valeric acid [compartment s] <=> valeric acid [cytosol] | several | - | FABP1 or FABP2 or FABP3 or FABP5 or FABP6 or FABP7 or SLC27A1 or CD36 or SLC27A4 or FABP9 or FABP12 or SLC27A3 or FABP4 or SLC27A6 | -
RCR40178 | octanoic acid [compartment s] <=> octanoic acid [cytosol] | several | - | FABP1 or FABP2 or FABP3 or FABP5 or FABP6 or FABP7 or SLC27A1 or CD36 or SLC27A4 or FABP9 or FABP12 or SLC27A3 or FABP4 or SLC27A6 | -
RCR40179 | undecylic acid [compartment s] <=> undecylic acid [cytosol] | several | - | FABP1 or FABP2 or FABP3 or FABP5 or FABP6 or FABP7 or SLC27A1 or CD36 or SLC27A4 or FABP9 or FABP12 or SLC27A3 or FABP4 or SLC27A6 | -
RCR40211 | ATP [cytosol] + H2O [cytosol] + PC-LD pool [cytosol] => ADP [cytosol] + PC-LD pool [compartment s] + Pi [cytosol] | several | - | ABCB4 or ABCA1 | -
RCR40214 | 5-methyl-THF [cytosol] <=> 5-methyl-THF [compartment s] | several | - | FOLR1 or FOLR3 | -
RCR40745 | 5-methyl-THF [cytosol] + hydroxide [compartment s] <=> 5-methyl-THF [compartment s] + hydroxide [cytosol] | several | - | SLC19A1 | -
RCR40746 | folate [cytosol] + hydroxide [compartment s] <=> folate [compartment s] + hydroxide [cytosol] | several | - | SLC19A1 | -
RCR40460 | folate [compartment s] => folate [cytosol] | several | - | - | 14739191, 14977409, 14998787, 16109384, 16171773, 16750224
RCR20589 | folate [cytosol] => folate [mitochondrion] | several | - | - | 14739191, 14977409, 14998787, 16109384, 16171773, 16750224
RCR40747 | hydroxide [compartment s] + THF [cytosol] <=> hydroxide [cytosol] + THF [compartment s] | several | - | SLC19A1 | -
RCR40215 | adenine [cytosol] <=> adenine [compartment s] | several | - | SLC29A2 | 12006583, 12838422
RCR40217 | nicotinamide [cytosol] <=> nicotinamide [compartment s] | several | - | - | 21749321
RCR40225 | HDL [endoplasmic reticulum] => HDL [compartment s] | several | - | - | -
RCR40226 | ATP [cytosol] <=> ATP [compartment s] | several | - | - | 10913128, 11147574, 11557556, 12269403, 14613890, 15210701, 15958381, 17124168, 179827, 18697206, 3031070, 3244197, 9305892
RCR40273 | noradrenaline [cytosol] <=> noradrenaline [compartment s] | several | - | SLC22A1 or SLC22A2 or SLC22A3 or SLC29A4 | 12883891